Organism: Rattus norvegicus
Category: Metabolic

Description:
A triglyceride (TG, triacylglycerol, TAG, or triacylglyceride) is an ester derived from glycerol and three fatty acids. Triglycerides are the main constituents of body fat in humans and other animals, as well as vegetable fat. They are also present in the blood to enable the bidirectional transference of adipose fat and blood glucose from the liver, and are a major component of human skin oils (Wikipedia). De novo biosynthesis of triglycerides is also known as the phosphatidic acid pathway, and it is mainly associated with the liver and adipose tissue. All membrane-localized enzymes are coloured dark green in the image. First, dihydroxyacetone phosphate (or glycerone phosphate) from glycolysis is used by the cytosolic enzyme glycerol-3-phosphate dehydrogenase [NAD(+)] to synthesize sn-glycerol 3-phosphate. Second, the mitochondrial outer membrane enzyme glycerol-3-phosphate acyltransferase esterifies an acyl-group to the sn-1 position of sn-glycerol 3-phosphate to form 1-acyl-sn-glycerol 3-phosphate (lysophosphatidic acid or LPA). The next three steps are localized to the endoplasmic reticulum membrane. The enzyme 1-acyl-sn-glycerol-3-phosphate acyltransferase converts LPA into phosphatidic acid (1,2-diacyl-sn-glycerol 3-phosphate) by esterifying an acyl-group to the sn-2 position of the glycerol backbone. Next, magnesium-dependent phosphatidate phosphatase catalyzes the conversion of phosphatidic acid into diacylglycerol. Last, the enzyme diacylglycerol O-acyltransferase synthesizes triacylglycerol from diacylglycerol and a fatty acyl-CoA.

Proteins:
Glycerol-3-phosphate dehydrogenase [NAD(+)] (Gpd1l, D3ZAP9); Glycerol-3-phosphate acyltransferase 2, mitochondrial (Gpat2, D3ZI76); 1-acylglycerol-3-phosphate O-acyltransferase 1; Lipin 2; Diacylglycerol O-acyltransferase 1 (Dgat1, Q9ERM3)

Metabolites:
Coenzyme A; DG(14:1(9Z)/16:0/0:0); Dihydroxyacetone phosphate; Glycerol 3-phosphate; Hydrogen Ion; LPA(14:1(9Z)/0:0); Myristoleoyl-CoA; NAD; NADH; PA(14:1(9Z)/16:0); Palmityl-CoA; Phosphate; TG(14:1(9Z)/16:0/16:0); Water

Steps:
1. NADH + Dihydroxyacetone phosphate + Hydrogen Ion => NAD + Glycerol 3-phosphate; catalysed by Glycerol-3-phosphate dehydrogenase [NAD(+)], cytoplasmic (Gpd1l)
2. Myristoleoyl-CoA + Glycerol 3-phosphate => Coenzyme A + LPA(14:1(9Z)/0:0); catalysed by Glycerol-3-phosphate acyltransferase 2, mitochondrial (Gpat2)
3. Transport: LPA(14:1(9Z)/0:0) [Mitochondrial Outer Membrane] => LPA(14:1(9Z)/0:0) [Endoplasmic Reticulum Membrane]
4. Palmityl-CoA + LPA(14:1(9Z)/0:0) => Coenzyme A + PA(14:1(9Z)/16:0); catalysed by 1-acylglycerol-3-phosphate O-acyltransferase 1
5. Water + PA(14:1(9Z)/16:0) => Phosphate + DG(14:1(9Z)/16:0/0:0); catalysed by Lipin 2
6. Palmityl-CoA + DG(14:1(9Z)/16:0/0:0) => Coenzyme A + TG(14:1(9Z)/16:0/16:0); catalysed by Diacylglycerol O-acyltransferase (Dgat1)

Linked pathways:
Glycolysis via Dihydroxyacetone phosphate

Pathway: De Novo Triacylglycerol Biosynthesis TG(14:1(9Z)/16:0/16:0) (SMP0088405, PW089424)